Fatty acid degradation - Nocardioides sp. QY071
KEGG pathway nocq00071
Organism: Nocardioides sp. QY071 (Prokaryotes > Bacteria > Actinomycetota > Nocardioides)
Derived from the reference map by orthology, which does not show that the pathway is active here.
Only part of this genome's gene assignments is listed here.
Class: Metabolism > Lipid metabolism

## beta-Oxidation (module M00087, complete in this genome)
1. Palmitoyl-CoA => trans-Hexadec-2-enoyl-CoA. Palmitoyl-CoA + FAD <=> trans-Hexadec-2-enoyl-CoA + FADH2 (R01279, EC 1.3.8.7, 1.3.8.8). Catalysed by acyl-CoA dehydrogenase: QI633_10320, QI633_19870; long-chain-acyl-CoA dehydrogenase: QI633_25680.
2. trans-Hexadec-2-enoyl-CoA <=> (S)-3-Hydroxyhexadecanoyl-CoA. (S)-3-Hydroxyhexadecanoyl-CoA <=> trans-Hexadec-2-enoyl-CoA + H2O (R04738, EC 4.2.1.17). Catalysed by enoyl-CoA hydratase: QI633_08860.
3. (S)-3-Hydroxyhexadecanoyl-CoA <=> 3-Oxopalmitoyl-CoA. Reaction R04737.
4. 3-Oxopalmitoyl-CoA <=> Tetradecanoyl-CoA + Acetyl-CoA. Tetradecanoyl-CoA + Acetyl-CoA <=> CoA + 3-Oxopalmitoyl-CoA (R03991, EC 2.3.1.16). Catalysed by acetyl-CoA acyltransferase: QI633_08710, QI633_08730.
5. Tetradecanoyl-CoA => trans-Tetradec-2-enoyl-CoA. Tetradecanoyl-CoA + FAD <=> trans-Tetradec-2-enoyl-CoA + FADH2 (R03990, EC 1.3.8.7, 1.3.8.8). Catalysed by acyl-CoA dehydrogenase: QI633_10320, QI633_19870; long-chain-acyl-CoA dehydrogenase: QI633_25680.
6. trans-Tetradec-2-enoyl-CoA <=> (S)-3-Hydroxytetradecanoyl-CoA. (S)-3-Hydroxytetradecanoyl-CoA <=> trans-Tetradec-2-enoyl-CoA + H2O (R04740, EC 4.2.1.17). Catalysed by enoyl-CoA hydratase: QI633_08860.
7. (S)-3-Hydroxytetradecanoyl-CoA <=> 3-Oxotetradecanoyl-CoA. Reaction R04739.
8. 3-Oxotetradecanoyl-CoA <=> Lauroyl-CoA + Acetyl-CoA. Lauroyl-CoA + Acetyl-CoA <=> CoA + 3-Oxotetradecanoyl-CoA (R03858, EC 2.3.1.16). Catalysed by acetyl-CoA acyltransferase: QI633_08710, QI633_08730.
9. Lauroyl-CoA => 2-trans-Dodecenoyl-CoA. Lauroyl-CoA + FAD <=> 2-trans-Dodecenoyl-CoA + FADH2 (R03857, EC 1.3.8.7, 1.3.8.8). Catalysed by acyl-CoA dehydrogenase: QI633_10320, QI633_19870; long-chain-acyl-CoA dehydrogenase: QI633_25680.
10. 2-trans-Dodecenoyl-CoA <=> (S)-3-Hydroxydodecanoyl-CoA. (S)-3-Hydroxydodecanoyl-CoA <=> 2-trans-Dodecenoyl-CoA + H2O (R04170, EC 4.2.1.17). Catalysed by enoyl-CoA hydratase: QI633_08860.
11. (S)-3-Hydroxydodecanoyl-CoA <=> 3-Oxododecanoyl-CoA. Reaction R04741.
12. 3-Oxododecanoyl-CoA <=> Decanoyl-CoA + Acetyl-CoA. Decanoyl-CoA + Acetyl-CoA <=> CoA + 3-Oxododecanoyl-CoA (R04742, EC 2.3.1.16). Catalysed by acetyl-CoA acyltransferase: QI633_08710, QI633_08730.
13. Decanoyl-CoA => trans-Dec-2-enoyl-CoA. Decanoyl-CoA + FAD <=> trans-Dec-2-enoyl-CoA + FADH2 (R04754, EC 1.3.8.7, 1.3.8.8). Catalysed by acyl-CoA dehydrogenase: QI633_10320, QI633_19870; long-chain-acyl-CoA dehydrogenase: QI633_25680.
14. trans-Dec-2-enoyl-CoA <=> (S)-Hydroxydecanoyl-CoA. (S)-Hydroxydecanoyl-CoA <=> trans-Dec-2-enoyl-CoA + H2O (R04744, EC 4.2.1.17). Catalysed by enoyl-CoA hydratase: QI633_08860.
15. (S)-Hydroxydecanoyl-CoA <=> 3-Oxodecanoyl-CoA. Reaction R04743.
16. 3-Oxodecanoyl-CoA <=> Octanoyl-CoA + Acetyl-CoA. Octanoyl-CoA + Acetyl-CoA <=> CoA + 3-Oxodecanoyl-CoA (R03778, EC 2.3.1.16). Catalysed by acetyl-CoA acyltransferase: QI633_08710, QI633_08730.
17. Octanoyl-CoA => trans-Oct-2-enoyl-CoA. Octanoyl-CoA + FAD <=> trans-Oct-2-enoyl-CoA + FADH2 (R03777, EC 1.3.8.7, 1.3.8.8). Catalysed by acyl-CoA dehydrogenase: QI633_10320, QI633_19870; long-chain-acyl-CoA dehydrogenase: QI633_25680.
18. trans-Oct-2-enoyl-CoA <=> (S)-3-Hydroxyoctanoyl-CoA. (S)-3-Hydroxyoctanoyl-CoA <=> trans-Oct-2-enoyl-CoA + H2O (R04746, EC 4.2.1.17). Catalysed by enoyl-CoA hydratase: QI633_08860.
19. (S)-3-Hydroxyoctanoyl-CoA <=> 3-Oxooctanoyl-CoA. Reaction R04745.
20. 3-Oxooctanoyl-CoA <=> Hexanoyl-CoA + Acetyl-CoA. Hexanoyl-CoA + Acetyl-CoA <=> CoA + 3-Oxooctanoyl-CoA (R04747, EC 2.3.1.16). Catalysed by acetyl-CoA acyltransferase: QI633_08710, QI633_08730.
21. Hexanoyl-CoA => trans-Hex-2-enoyl-CoA. Hexanoyl-CoA + FAD <=> trans-Hex-2-enoyl-CoA + FADH2 (R04751, EC 1.3.8.7, 1.3.8.8). Catalysed by acyl-CoA dehydrogenase: QI633_10320, QI633_19870; long-chain-acyl-CoA dehydrogenase: QI633_25680.
22. trans-Hex-2-enoyl-CoA <=> (S)-Hydroxyhexanoyl-CoA. (S)-Hydroxyhexanoyl-CoA <=> trans-Hex-2-enoyl-CoA + H2O (R04749, EC 4.2.1.17). Catalysed by enoyl-CoA hydratase: QI633_08860.
23. (S)-Hydroxyhexanoyl-CoA <=> 3-Oxohexanoyl-CoA. Reaction R04748.
24. 3-Oxohexanoyl-CoA <=> Butanoyl-CoA + Acetyl-CoA. Acetyl-CoA + Butanoyl-CoA <=> CoA + 3-Oxohexanoyl-CoA (R01177, EC 2.3.1.16, 2.3.1.9). Catalysed by acetyl-CoA C-acetyltransferase: QI633_04200, QI633_14170, QI633_17850, QI633_24300; acetyl-CoA acyltransferase: QI633_08710, QI633_08730.
25. Butanoyl-CoA => Crotonoyl-CoA. Butanoyl-CoA + FAD <=> FADH2 + Crotonoyl-CoA (R01175, EC 1.3.8.7). Catalysed by acyl-CoA dehydrogenase: QI633_10320, QI633_19870.
26. Crotonoyl-CoA <=> (S)-3-Hydroxybutanoyl-CoA. (S)-3-Hydroxybutanoyl-CoA <=> Crotonoyl-CoA + H2O (R03026, EC 4.2.1.17). Catalysed by enoyl-CoA hydratase: QI633_08860.
27. (S)-3-Hydroxybutanoyl-CoA <=> Acetoacetyl-CoA. Reaction R01975.
28. Acetoacetyl-CoA <=> Acetyl-CoA. 2 Acetyl-CoA <=> CoA + Acetoacetyl-CoA (R00238, EC 2.3.1.16, 2.3.1.9). Catalysed by acetyl-CoA C-acetyltransferase: QI633_04200, QI633_14170, QI633_17850, QI633_24300; acetyl-CoA acyltransferase: QI633_08710, QI633_08730.

## Further reactions
  Hexadecanoic acid <=> Palmitoyl-CoA. ATP + Hexadecanoic acid + CoA <=> AMP + Palmitoyl-CoA + Diphosphate (R01280, EC 6.2.1.3). Catalysed by long-chain-fatty-acid---CoA ligase: QI633_15030, QI633_18145.
  Primary alcohol <=> Aldehyde. Primary alcohol + NAD+ <=> Aldehyde + NADH + H+ (R00623, EC 1.1.1.1). Catalysed by alcohol dehydrogenase, propanol-preferring: QI633_12360.
  Oxidized rubredoxin => Reduced rubredoxin. 2 Reduced rubredoxin + NAD+ + H+ <=> 2 Oxidized rubredoxin + NADH (R02000, EC 1.18.1.3). Catalysed by 3-phenylpropionate/trans-cinnamate dioxygenase ferredoxin reductase component: QI633_17910.

## Modules complete in this genome
  beta-Oxidation, acyl-CoA synthesis (M00086)
  beta-Oxidation (M00087)
